Transport, extracellular in Bacillus cereus G9241 (part 2 of 2)
Subsystem of AGORA2 Bacillus cereus G9241, a genome-scale metabolic model of Bacillus cereus G9241, version 2.01. It holds 196 reactions and 206 genes.

98. Glycerol Transport via Channel (GLYCt)
   Glycerol [cytosol] ⇌ Glycerol [extracellular space]
   Genes: AQ16_RS07640

99. Glycyl-L-glutamine transport via ABC system (GLYGLNabc)
   ATP [cytosol] + Glycyl-L-glutamine [extracellular space] + H2O [cytosol] → ADP [cytosol] + Glycyl-L-glutamine [cytosol] + H+ [cytosol] + phosphate [cytosol]
   Genes: (AQ16_RS06955 or AQ16_RS12015 or AQ16_RS11790) or (AQ16_RS12025 or AQ16_RS06965 or AQ16_RS09670 or AQ16_RS01375 or AQ16_RS01960) or (AQ16_RS11795 or AQ16_RS06960 or AQ16_RS09655 or AQ16_RS12020) or (AQ16_RS03880 or AQ16_RS12010 or AQ16_RS26355 or AQ16_RS03715 or AQ16_RS11815 or AQ16_RS22990 or AQ16_RS02840 or AQ16_RS11990 or AQ16_RS26555 or AQ16_RS22985 or AQ16_RS09675 or AQ16_RS06975 or AQ16_RS11995)

100. Glycyl-L-glutamate transport via ABC system (GLYGLUabc)
   ATP [cytosol] + Glycyl-L-glutamate [extracellular space] + H2O [cytosol] → ADP [cytosol] + Glycyl-L-glutamate [cytosol] + H+ [cytosol] + phosphate [cytosol]
   Genes: (AQ16_RS11790 or AQ16_RS12015 or AQ16_RS06955) or (AQ16_RS01375 or AQ16_RS09670 or AQ16_RS01960 or AQ16_RS12025 or AQ16_RS06965) or (AQ16_RS09655 or AQ16_RS12020 or AQ16_RS11795 or AQ16_RS06960) or (AQ16_RS22990 or AQ16_RS11815 or AQ16_RS26355 or AQ16_RS03715 or AQ16_RS03880 or AQ16_RS12010 or AQ16_RS09675 or AQ16_RS22985 or AQ16_RS06975 or AQ16_RS11995 or AQ16_RS26555 or AQ16_RS11990 or AQ16_RS02840)

101. Transport of Glycylleucine by the Apical Pept1 Amino Acid Transporters (GLYLEUPEPT1tc)
   Glycylleucine [extracellular space] + H+ [extracellular space] → Glycylleucine [cytosol] + H+ [cytosol]
   Genes: (AQ16_RS11790 or AQ16_RS12015 or AQ16_RS06955) or (AQ16_RS06965 or AQ16_RS12025 or AQ16_RS01960 or AQ16_RS09670 or AQ16_RS01375) or (AQ16_RS11795 or AQ16_RS06960 or AQ16_RS09655 or AQ16_RS12020) or (AQ16_RS09675 or AQ16_RS22985 or AQ16_RS06975 or AQ16_RS11995 or AQ16_RS11990 or AQ16_RS26555 or AQ16_RS02840 or AQ16_RS11815 or AQ16_RS22990 or AQ16_RS03715 or AQ16_RS26355 or AQ16_RS03880 or AQ16_RS12010)

102. Glycyl-L-methionine transport via ABC system (GLYMETabc)
   ATP [cytosol] + Glycyl-L-methionine [extracellular space] + H2O [cytosol] → ADP [cytosol] + Glycyl-L-methionine [cytosol] + H+ [cytosol] + phosphate [cytosol]
   Genes: (AQ16_RS11790 or AQ16_RS12015 or AQ16_RS06955) or (AQ16_RS09670 or AQ16_RS01375 or AQ16_RS01960 or AQ16_RS12025 or AQ16_RS06965) or (AQ16_RS09655 or AQ16_RS12020 or AQ16_RS11795 or AQ16_RS06960) or (AQ16_RS03715 or AQ16_RS26355 or AQ16_RS22990 or AQ16_RS11815 or AQ16_RS03880 or AQ16_RS12010 or AQ16_RS22985 or AQ16_RS09675 or AQ16_RS06975 or AQ16_RS11995 or AQ16_RS02840 or AQ16_RS11990 or AQ16_RS26555)

103. Glycyl-L-phenylalanine transport via ABC system (GLYPHEabc)
   ATP [cytosol] + Glycylphenylalanine [extracellular space] + H2O [cytosol] → ADP [cytosol] + Glycylphenylalanine [cytosol] + H+ [cytosol] + phosphate [cytosol]
   Genes: (AQ16_RS12015 or AQ16_RS11790 or AQ16_RS06955) or (AQ16_RS12025 or AQ16_RS06965 or AQ16_RS09670 or AQ16_RS01375 or AQ16_RS01960) or (AQ16_RS12020 or AQ16_RS09655 or AQ16_RS06960 or AQ16_RS11795) or (AQ16_RS22985 or AQ16_RS09675 or AQ16_RS06975 or AQ16_RS11995 or AQ16_RS02840 or AQ16_RS11990 or AQ16_RS26555 or AQ16_RS03715 or AQ16_RS26355 or AQ16_RS22990 or AQ16_RS11815 or AQ16_RS03880 or AQ16_RS12010)

104. Glycyl-L-proline transport via ABC system (GLYPROabc)
   ATP [cytosol] + Glycylproline [extracellular space] + H2O [cytosol] → ADP [cytosol] + Glycylproline [cytosol] + H+ [cytosol] + phosphate [cytosol]
   Genes: (AQ16_RS12015 or AQ16_RS11790 or AQ16_RS06955) or (AQ16_RS12025 or AQ16_RS06965 or AQ16_RS01375 or AQ16_RS09670 or AQ16_RS01960) or (AQ16_RS12020 or AQ16_RS09655 or AQ16_RS11795 or AQ16_RS06960) or (AQ16_RS03880 or AQ16_RS12010 or AQ16_RS03715 or AQ16_RS26355 or AQ16_RS22990 or AQ16_RS11815 or AQ16_RS02840 or AQ16_RS11990 or AQ16_RS26555 or AQ16_RS22985 or AQ16_RS09675 or AQ16_RS06975 or AQ16_RS11995)

105. Glycyl-L-tyrosine transport via ABC system (GLYTYRabc)
   ATP [cytosol] + Glycyl-L-tyrosine [extracellular space] + H2O [cytosol] → ADP [cytosol] + Glycyl-L-tyrosine [cytosol] + H+ [cytosol] + phosphate [cytosol]
   Genes: (AQ16_RS06955 or AQ16_RS12015 or AQ16_RS11790) or (AQ16_RS09670 or AQ16_RS01375 or AQ16_RS01960 or AQ16_RS12025 or AQ16_RS06965) or (AQ16_RS12020 or AQ16_RS09655 or AQ16_RS06960 or AQ16_RS11795) or (AQ16_RS12010 or AQ16_RS03880 or AQ16_RS22990 or AQ16_RS11815 or AQ16_RS26355 or AQ16_RS03715 or AQ16_RS26555 or AQ16_RS11990 or AQ16_RS02840 or AQ16_RS11995 or AQ16_RS22985 or AQ16_RS09675 or AQ16_RS06975)

106. Glycine Reversible Transport via Proton Symport (GLYt2r)
   Glycine [extracellular space] + H+ [extracellular space] ⇌ Glycine [cytosol] + H+ [cytosol]
   Genes: AQ16_RS09500

107. H2O Transport via Diffusion (H2Ot)
   H2O [extracellular space] ⇌ H2O [cytosol]

108. h2s transport (diffusion) (H2St)
   Hydrogen sulfide [extracellular space] ⇌ Hydrogen sulfide [cytosol]

109. Heme transport via ABC system (HEMEti), EC 3.6.3.41
   ATP [cytosol] + H2O [cytosol] + Protoheme [extracellular space] → ADP [cytosol] + H+ [cytosol] + Protoheme [cytosol] + phosphate [cytosol]

110. hexanesulfonate transport via ABC system (HEXSabc)
   ATP [cytosol] + H2O [cytosol] + hexanesulfonate [extracellular space] → ADP [cytosol] + H+ [cytosol] + hexanesulfonate [cytosol] + phosphate [cytosol]
   Genes: AQ16_RS26170 and AQ16_RS26165 and AQ16_RS26160

111. Mercury (Hg+2) ABC transporter (HG2abc)
   ATP [cytosol] + H2O [cytosol] + Hg2+ [cytosol] → ADP [cytosol] + H+ [cytosol] + Hg2+ [extracellular space] + phosphate [cytosol]
   Genes: AQ16_RS10750 or AQ16_RS22240

112. L-histidine reversible transport via proton symport (HISt2r)
   H+ [extracellular space] + L-histidine [extracellular space] ⇌ H+ [cytosol] + L-histidine [cytosol]

113. Hypoxanthine transport irreversible (HYXNti)
   Hypoxanthine [extracellular space] → Hypoxanthine [cytosol]
   Genes: AQ16_RS09495 or AQ16_RS09070

114. L-isoleucine transport via ABC system (ILEabc)
   ATP [cytosol] + H2O [cytosol] + L-isoleucine [extracellular space] → ADP [cytosol] + H+ [cytosol] + L-isoleucine [cytosol] + phosphate [cytosol]
   Genes: AQ16_RS03355 or AQ16_RS03365 or AQ16_RS03345 or AQ16_RS03360 or AQ16_RS03350

115. L-isoleucine reversible transport via proton symport (ILEt2r)
   H+ [extracellular space] + L-isoleucine [extracellular space] ⇌ H+ [cytosol] + L-isoleucine [cytosol]
   Genes: AQ16_RS17775 or AQ16_RS03470 or AQ16_RS08830 or AQ16_RS09515 or AQ16_RS02735 or AQ16_RS05630

116. Indole-3-pyruvate decarboxylase (INDPYRD), EC 4.1.1.43, 4.1.1.74
   H+ + Indolepyruvate ⇌ CO2 + indol-3-ylacetaldehyde  (cytosol)
   Genes: AQ16_RS00925

117. Inosine Transport in via Proton Symport, Reversible (INSt2)
   H+ [extracellular space] + Inosine [extracellular space] ⇌ H+ [cytosol] + Inosine [cytosol]
   Genes: AQ16_RS14360

118. isethionate transport via ABC system (ISETACabc)
   ATP [cytosol] + H2O [cytosol] + Isethionic acid [extracellular space] → ADP [cytosol] + H+ [cytosol] + Isethionic acid [cytosol] + phosphate [cytosol]
   Genes: AQ16_RS26170 and AQ16_RS26165 and AQ16_RS26160

119. Isoniazid permease (ISNZDp)
   Isoniazid [extracellular space] ⇌ Isoniazid [cytosol]

120. L-cysteate transport via ABC system (LCYSTabc)
   L-cysteate(1-) [extracellular space] + ATP [cytosol] + H2O [cytosol] → L-cysteate(1-) [cytosol] + ADP [cytosol] + H+ [cytosol] + phosphate [cytosol]
   Genes: AQ16_RS26170 and AQ16_RS26160 and AQ16_RS26165

121. L-leucine transport via ABC system (LEUabc)
   ATP [cytosol] + H2O [cytosol] + L-leucine [extracellular space] → ADP [cytosol] + H+ [cytosol] + L-leucine [cytosol] + phosphate [cytosol]
   Genes: AQ16_RS03355 or AQ16_RS03365 or AQ16_RS03345 or AQ16_RS03360 or AQ16_RS03350

122. L-leucine reversible transport via proton symport (LEUt2r)
   H+ [extracellular space] + L-leucine [extracellular space] ⇌ H+ [cytosol] + L-leucine [cytosol]
   Genes: AQ16_RS09515 or AQ16_RS02735 or AQ16_RS05630 or AQ16_RS17775 or AQ16_RS03470 or AQ16_RS08830

123. L-Lactate Reversible Transport via Proton Symport (L_LACt2r)
   H+ [extracellular space] + L-lactate [extracellular space] ⇌ H+ [cytosol] + L-lactate [cytosol]
   Genes: AQ16_RS06655 or WP_000109114.1 or AQ16_RS09920 or AQ16_RS14395 or WP_033692240.1

124. maltohexaose transport via ABC system (MALTHXabc)
   ATP [cytosol] + H2O [cytosol] + Maltohexaose [extracellular space] → ADP [cytosol] + H+ [cytosol] + Maltohexaose [cytosol] + phosphate [cytosol]
   Genes: AQ16_RS20710 or AQ16_RS20715 or AQ16_RS20690 or AQ16_RS20705

125. Maltotriose transport via ABC system (MALTTRabc), EC 3.6.3
   ATP [cytosol] + H2O [cytosol] + maltotriose [extracellular space] → ADP [cytosol] + H+ [cytosol] + maltotriose [cytosol] + phosphate [cytosol]
   Genes: AQ16_RS20715 and AQ16_RS20705 and AQ16_RS20710 and AQ16_RS20690

126. maltose transport via ABC system (MALTabc), EC 3.6.3.19
   ATP [cytosol] + H2O [cytosol] + Maltose [extracellular space] → ADP [cytosol] + H+ [cytosol] + Maltose [cytosol] + phosphate [cytosol]
   Genes: AQ16_RS20690 or (AQ16_RS20710 and AQ16_RS20705 and AQ16_RS20715)

127. maltose transport via PEP:Pyr PTS (MALTpts)
   Maltose [extracellular space] + Phosphoenolpyruvate [cytosol] → Maltose 6-phosphate [cytosol] + Pyruvate [cytosol]
   Genes: AQ16_RS20520 and AQ16_RS10950 and unknown gene and AQ16_RS10950

128. D-mannose transport via PEP:Pyr PTS (MANpts)
   D-Mannose [extracellular space] + Phosphoenolpyruvate [cytosol] → D-Mannose 6-phosphate [cytosol] + Pyruvate [cytosol]
   Genes: AQ16_RS20520 and unknown genes

129. L-methionyl-L-alanine transport via ABC system (METALAabc)
   ATP [cytosol] + H2O [cytosol] + L-methionyl-L-alanine [extracellular space] → ADP [cytosol] + H+ [cytosol] + L-methionyl-L-alanine [cytosol] + phosphate [cytosol]
   Genes: (AQ16_RS06955 or AQ16_RS12015 or AQ16_RS11790) or (AQ16_RS12025 or AQ16_RS06965 or AQ16_RS01375 or AQ16_RS09670 or AQ16_RS01960) or (AQ16_RS12020 or AQ16_RS09655 or AQ16_RS06960 or AQ16_RS11795) or (AQ16_RS26355 or AQ16_RS03715 or AQ16_RS11815 or AQ16_RS22990 or AQ16_RS03880 or AQ16_RS12010 or AQ16_RS22985 or AQ16_RS06975 or AQ16_RS09675 or AQ16_RS11995 or AQ16_RS02840 or AQ16_RS11990 or AQ16_RS26555)

130. D-methionine transport via ABC system (METDabc)
   ATP [cytosol] + H2O [cytosol] + D-Methionine [extracellular space] → ADP [cytosol] + H+ [cytosol] + D-Methionine [cytosol] + phosphate [cytosol]
   Genes: unknown gene and (AQ16_RS15440 or AQ16_RS11265) and (AQ16_RS15445 or WP_000722401.1 or AQ16_RS11260 or AQ16_RS15450 or WP_001974351.1 or WP_001979143.1)

131. L-methionine S-oxide transport via ABC system (METSOX1abc)
   ATP [cytosol] + H2O [cytosol] + L-Methionine Sulfoxide [extracellular space] → ADP [cytosol] + H+ [cytosol] + L-Methionine Sulfoxide [cytosol] + phosphate [cytosol]
   Genes: (WP_001974351.1 or AQ16_RS15450 or WP_001979143.1 or AQ16_RS15445 or WP_000722401.1 or AQ16_RS11260) and (AQ16_RS11265 or AQ16_RS15440) and unknown gene

132. L-methionine R-oxide transport via ABC system (METSOX2abc)
   ATP [cytosol] + H2O [cytosol] + L-methionine-R-sulfoxide [extracellular space] → ADP [cytosol] + H+ [cytosol] + L-methionine-R-sulfoxide [cytosol] + phosphate [cytosol]
   Genes: (AQ16_RS11265 or AQ16_RS15440) and (AQ16_RS15450 or WP_001974351.1 or WP_001979143.1 or AQ16_RS11260 or WP_000722401.1 or AQ16_RS15445) and unknown gene

133. L-methionine transport via ABC system (METabc)
   ATP [cytosol] + H2O [cytosol] + L-methionine [extracellular space] → ADP [cytosol] + H+ [cytosol] + L-methionine [cytosol] + phosphate [cytosol]
   Genes: (WP_001979143.1 or WP_001974351.1 or AQ16_RS15450 or AQ16_RS15445 or WP_000722401.1 or AQ16_RS11260) and (AQ16_RS11265 or AQ16_RS15440) and unknown gene

134. Menaquinone Secretion/ Uptake (Menaquinone 8) (MK8t)
   Menaquinone 8 [cytosol] ⇌ Menaquinone 8 [extracellular space]

135. mannitol transport via PEP:Pyr PTS (MNLpts)
   D-Mannitol [extracellular space] + Phosphoenolpyruvate [cytosol] → D-Mannitol 1-phosphate [cytosol] + Pyruvate [cytosol]
   Genes: unknown genes and AQ16_RS20520 and unknown gene

136. manganese transport in via proton symport (MNt2)
   H+ [extracellular space] + Mn2+ [extracellular space] → H+ [cytosol] + Mn2+ [cytosol]
   Genes: AQ16_RS03690

137. molybdate transport via ABC system (MOBDabc), EC 3.6.3.29
   ATP [cytosol] + H2O [cytosol] + Molybdate [extracellular space] → ADP [cytosol] + H+ [cytosol] + Molybdate [cytosol] + phosphate [cytosol]
   Genes: AQ16_RS11950

138. MOPS transport via ABC system (MOPSabc)
   ATP [cytosol] + H2O [cytosol] + 3-(n-Morpholino)Propanesulfonic Acid [extracellular space] → ADP [cytosol] + H+ [cytosol] + 3-(n-Morpholino)Propanesulfonic Acid [cytosol] + phosphate [cytosol]
   Genes: AQ16_RS26160 and AQ16_RS26165 and AQ16_RS26170

139. Menaquinone 7 secretion (MQN7te)
   Menaquinone 7 [cytosol] → Menaquinone 7 [extracellular space]

140. methanesulfonate transport via ABC system (periplasm) (MSO3abc)
   ATP [cytosol] + H2O [cytosol] + methanesulfonate [extracellular space] → ADP [cytosol] + H+ [cytosol] + methanesulfonate [cytosol] + phosphate [cytosol]
   Genes: AQ16_RS26160 and AQ16_RS26165 and AQ16_RS26170

141. Sodium Proton Antiporter (H:Na Is 1:1) (NAt3_1)
   H+ [extracellular space] + Sodium [cytosol] ⇌ H+ [cytosol] + Sodium [extracellular space]
   Genes: AQ16_RS16750 or (AQ16_RS08750 or AQ16_RS15140) or AQ16_RS09470 or (AQ16_RS09470 and (AQ16_RS11125 or WP_001976429.1 or WP_000843988.1 or WP_000711543.1))

142. Transport of Ammonium ion (NH4tb), EC 3.2.1.18
   Ammonium [extracellular space] ⇌ Ammonium [cytosol]

143. NMN permease (NMNP)
   NMN [extracellular space] → NMN [cytosol]
   Genes: AQ16_RS11970

144. nitrite transport in via proton symport, reversible (NO2t2r)
   H+ [extracellular space] + Nitrite [extracellular space] ⇌ H+ [cytosol] + Nitrite [cytosol]
   Genes: AQ16_RS02365 or AQ16_RS06305

145. nitrate transport in via proton symport (NO3t2)
   H+ [extracellular space] + Nitrate [extracellular space] → H+ [cytosol] + Nitrate [cytosol]
   Genes: AQ16_RS02365

146. O2 transport in via diffusion (O2t5i)
   O2 [extracellular space] → O2 [cytosol]

147. Orotate Transporter (OROte)
   H+ [extracellular space] + Orotate [extracellular space] → H+ [cytosol] + Orotate [cytosol]

148. Oxalate secretion by diffusion (OXAte)
   oxalate(2-) [cytosol] → oxalate(2-) [extracellular space]

149. Lead (Pb+2) ABC transporter (PBt)
   ATP [cytosol] + H2O [cytosol] + Lead [cytosol] → ADP [cytosol] + H+ [cytosol] + Lead [extracellular space] + phosphate [cytosol]
   Genes: AQ16_RS22240 or AQ16_RS10750

150. L-phenylalanine reversible transport via proton symport (PHEt2r)
   H+ [extracellular space] + L-phenylalanine [extracellular space] ⇌ H+ [cytosol] + L-phenylalanine [cytosol]

151. phosphate transport via ABC system (PIabc), EC 3.6.3.27
   ATP [cytosol] + H2O [cytosol] + phosphate [extracellular space] → ADP [cytosol] + H+ [cytosol] + 2 phosphate [cytosol]
   Genes: (AQ16_RS09375 or AQ16_RS19290) and (AQ16_RS09380 or AQ16_RS19285) and AQ16_RS19295 and (AQ16_RS09385 or AQ16_RS19280)

152. PIt6b irreversible (PIt6bi)
   H+ [extracellular space] + phosphate [extracellular space] → H+ [cytosol] + phosphate [cytosol]
   Genes: AQ16_RS05570

153. PIt7ir
   3 Sodium [extracellular space] + phosphate [extracellular space] → 3 Sodium [cytosol] + phosphate [cytosol]
   Genes: AQ16_RS08910

154. Pantothenate sodium symporter (PNTOt4)
   Sodium [extracellular space] + (R)-Pantothenate [extracellular space] → Sodium [cytosol] + (R)-Pantothenate [cytosol]
   Genes: AQ16_RS23170

155. Diphosphate export via proton symport (PPIt2e)
   H+ [cytosol] + Diphosphate [cytosol] → H+ [extracellular space] + Diphosphate [extracellular space]
   Genes: AQ16_RS05570

156. Transport of Proline via Pat4 (PROPAT4te)
   L-proline [extracellular space] ⇌ L-proline [cytosol]
   Genes: AQ16_RS25680

157. L proline transport in via proton symport (PROt2)
   H+ [extracellular space] + L-proline [extracellular space] → H+ [cytosol] + L-proline [cytosol]
   Genes: AQ16_RS25680

158. Na+/Proline-L Symporter (PROt4)
   Sodium [extracellular space] + L-proline [extracellular space] → Sodium [cytosol] + L-proline [cytosol]
   Genes: AQ16_RS06705

159. Putrescine-ABC transport (PTRCabc), EC 3.6.3.31
   ATP [cytosol] + H2O [cytosol] + Putrescine [extracellular space] → ADP [cytosol] + H+ [cytosol] + phosphate [cytosol] + Putrescine [cytosol]
   Genes: unknown gene and AQ16_RS06405 and AQ16_RS06400 and unknown gene and AQ16_RS06415 and unknown gene and AQ16_RS06410

160. riboflavin transport in via proton symport reversible (RIBFLVt2r)
   H+ [extracellular space] + Riboflavin [extracellular space] ⇌ H+ [cytosol] + Riboflavin [cytosol]
   Genes: AQ16_RS05425

161. salicin transport via PEP:Pyr PTS (SALCpts)
   Phosphoenolpyruvate [cytosol] + Salicin [extracellular space] → Pyruvate [cytosol] + Salicin 6-phosphate [cytosol]
   Genes: unknown gene and AQ16_RS20520 and unknown genes

162. D sorbitol transport via PEPPyr PTS (SBTpts)
   Phosphoenolpyruvate [cytosol] + D-glucitol [extracellular space] → Pyruvate [cytosol] + D-Sorbitol 6-phosphate [cytosol]
   Genes: unknown gene and AQ16_RS20520 and unknown genes

163. L-serine reversible transport via proton symport (SERt2r)
   H+ [extracellular space] + L-serine [extracellular space] ⇌ H+ [cytosol] + L-serine [cytosol]
   Genes: AQ16_RS09500 or (AQ16_RS23925 or AQ16_RS00855)

164. sulfate transport in via proton symport (SO4t2)
   H+ [extracellular space] + sulfate [extracellular space] ⇌ H+ [cytosol] + sulfate [cytosol]
   Genes: AQ16_RS08405 or AQ16_RS09690 or AQ16_RS25620

165. spermidine transport via ABC system (SPMDabc), EC 3.6.3.31
   ATP [cytosol] + H2O [cytosol] + Spermidine [extracellular space] → ADP [cytosol] + H+ [cytosol] + phosphate [cytosol] + Spermidine [cytosol]
   Genes: AQ16_RS06410 and unknown genes and AQ16_RS06415 and AQ16_RS06400 and unknown gene and AQ16_RS06405

166. succinate transport via proton symport (SUCCt2r)
   H+ [extracellular space] + Succinate [extracellular space] ⇌ H+ [cytosol] + Succinate [cytosol]

167. sucrose transport via PEP:Pyr PTS (SUCpts), EC 2.7.1.69
   Phosphoenolpyruvate [cytosol] + Sucrose [extracellular space] → Pyruvate [cytosol] + Sucrose 6-phosphate [cytosol]
   Genes: AQ16_RS20520 and unknown genes

168. sulfoacetate transport via ABC system (SULFACabc)
   ATP [cytosol] + H2O [cytosol] + sulfoacetate [extracellular space] → ADP [cytosol] + H+ [cytosol] + phosphate [cytosol] + sulfoacetate [cytosol]
   Genes: AQ16_RS26165 and AQ16_RS26160 and AQ16_RS26170

169. taurine transport via ABC system (TAURabc), EC 3.6.3.36
   ATP [cytosol] + H2O [cytosol] + Taurine [extracellular space] → ADP [cytosol] + H+ [cytosol] + phosphate [cytosol] + Taurine [cytosol]
   Genes: AQ16_RS26170 and AQ16_RS26165 and AQ16_RS26160

170. Thymidine Transport in via Proton Symport Reversible (THMDt2r)
   H+ [extracellular space] + Thymidine [extracellular space] ⇌ H+ [cytosol] + Thymidine [cytosol]
   Genes: AQ16_RS14360

171. Thiamine Transport in via Proton Antiport (THMt3)
   H+ [cytosol] + Thiamin [extracellular space] ⇌ H+ [extracellular space] + Thiamin [cytosol]

172. L-threonine reversible transport via proton symport (THRt2r)
   H+ [extracellular space] + L-threonine [extracellular space] ⇌ H+ [cytosol] + L-threonine [cytosol]

173. trehalose transport via PEP:Pyr PTS (TREpts), EC 2.7.1.69
   Phosphoenolpyruvate [cytosol] + Trehalose [extracellular space] → Pyruvate [cytosol] + alpha,alpha-Trehalose 6-phosphate [cytosol]
   Genes: unknown gene and AQ16_RS09815 and AQ16_RS20520 and AQ16_RS09815

174. L-tryptophan reversible transport via proton symport (TRPt2r)
   H+ [extracellular space] + L-tryptophan [extracellular space] ⇌ H+ [cytosol] + L-tryptophan [cytosol]

175. L-tyrosine reversible transport via proton symport (TYRt2r)
   H+ [extracellular space] + L-tyrosine [extracellular space] ⇌ H+ [cytosol] + L-tyrosine [cytosol]

176. uracil transport in via proton symport (URAt2)
   H+ [extracellular space] + uracil [extracellular space] → H+ [cytosol] + uracil [cytosol]
   Genes: AQ16_RS21345 or WP_033692201.1

177. Uridine Transport in via Proton Symport Reversible (URIt2r)
   H+ [extracellular space] + Uridine [extracellular space] ⇌ H+ [cytosol] + Uridine [cytosol]
   Genes: AQ16_RS14360

178. L-valine transport via ABC system (VALabc)
   ATP [cytosol] + H2O [cytosol] + L-valine [extracellular space] → ADP [cytosol] + H+ [cytosol] + phosphate [cytosol] + L-valine [cytosol]
   Genes: AQ16_RS03355 or AQ16_RS03365 or AQ16_RS03345 or AQ16_RS03360 or AQ16_RS03350

179. L-valine reversible transport via proton symport (VALt2r)
   H+ [extracellular space] + L-valine [extracellular space] ⇌ H+ [cytosol] + L-valine [cytosol]
   Genes: AQ16_RS05630 or AQ16_RS09515 or AQ16_RS02735 or AQ16_RS08830 or AQ16_RS17775 or AQ16_RS03470

180. xanthine transport in via proton symport (XANt2)
   H+ [extracellular space] + Xanthine [extracellular space] → H+ [cytosol] + Xanthine [cytosol]
   Genes: AQ16_RS13565 or AQ16_RS18005 or WP_033691278.1 or WP_002194155.1 or AQ16_RS05000

181. Major Facilitator (Mfs) Tcdb:2.A.18.6.3 (r1144)
   L-glutamate [extracellular space] + Sodium [extracellular space] → L-glutamate [cytosol] + Sodium [cytosol]
   Genes: AQ16_RS05900 or AQ16_RS14450

182. Major Facilitator(MFS) TCDB:2.A.1.14.6 (r2137)
   Chloride [extracellular space] ⇌ Chloride [cytosol]
   Genes: WP_001977143.1 or AQ16_RS13505

183. 7-Aminoclonazepam transport, reversible, hypothetical reaction (t7ACZP)
   7-Aminoclonazepam [extracellular space] ⇌ 7-Aminoclonazepam [cytosol]

184. 7-Amino Nitrozepam transport, reversible, hypothetical reaction (tANZP)
   7-Amino Nitrozepam [extracellular space] ⇌ 7-Amino Nitrozepam [cytosol]

185. Chloramphenicol transport, reversible, hypothetical reaction (tCAP)
   Chloramphenicol [extracellular space] ⇌ Chloramphenicol [cytosol]

186. Clonazepam transport, reversible, hypothetical reaction (tCZP)
   Clonazepam [extracellular space] ⇌ Clonazepam [cytosol]

187. Nitrosochloramphenicol transport, reversible, hypothetical reaction (tNCAP)
   Nitrosochloramphenicol [extracellular space] ⇌ Nitrosochloramphenicol [cytosol]

188. Nitrazepam transport, reversible, hypothetical reaction (tNZP)
   Nitrazepam, Benzalin, Neozepam [extracellular space] ⇌ Nitrazepam, Benzalin, Neozepam [cytosol]

189. Copper transport via ABC system (Cuabc), EC 3.6.3.4
   ATP [cytosol] + Cu2+ [extracellular space] + H2O [cytosol] → ADP [cytosol] + Cu2+ [cytosol] + H+ [cytosol] + phosphate [cytosol]
   Genes: AQ16_RS10750 or AQ16_RS22240

190. Copper export via ATPase (Cut1), EC 3.6.3, 3.6.3.4
   ATP [cytosol] + Cu2+ [cytosol] + H2O [cytosol] → ADP [cytosol] + Cu2+ [extracellular space] + H+ [cytosol] + phosphate [cytosol]
   Genes: AQ16_RS22240 or AQ16_RS10750

191. L-lysine reversible transport via proton symport (LYSt2r)
   H+ [extracellular space] + L-lysine [extracellular space] ⇌ H+ [cytosol] + L-lysine [cytosol]
   Genes: AQ16_RS25460

192. L-lysine transport out via proton antiport (cytoplasm to extracellular) (LYSt3)
   H+ [extracellular space] + L-lysine [cytosol] → H+ [cytosol] + L-lysine [extracellular space]
   Genes: AQ16_RS04820 or AQ16_RS01145 or AQ16_RS03045

193. magnesium transport via ABC system (MG2abc), EC 3.6.3.2
   ATP [cytosol] + H2O [cytosol] + magnesium [extracellular space] → ADP [cytosol] + H+ [cytosol] + magnesium [cytosol] + phosphate [cytosol]

194. magnesium transport in/out via permease (no H+) (MGt5)
   magnesium [cytosol] ⇌ magnesium [extracellular space]
   Genes: (WP_002194166.1 or WP_000932395.1 or WP_001968523.1) or (AQ16_RS25075 or AQ16_RS20315 or WP_001976329.1 or AQ16_RS02795)

195. D-ribose transport out via ABC system (RIBABCte)
   ATP [cytosol] + H2O [cytosol] + D-ribose [cytosol] → ADP [cytosol] + H+ [cytosol] + phosphate [cytosol] + D-ribose [extracellular space]
   Genes: AQ16_RS09610 and AQ16_RS09620 and AQ16_RS09625 and AQ16_RS09615

196. D-ribose transport via ABC system (RIBabc), EC 3.6.3.17
   ATP [cytosol] + H2O [cytosol] + D-ribose [extracellular space] → ADP [cytosol] + H+ [cytosol] + phosphate [cytosol] + D-ribose [cytosol]
   Genes: AQ16_RS09615 and AQ16_RS09625 and AQ16_RS09620 and AQ16_RS09610